Cardiolipin Biosynthesis CL(16:0/17:0/21:0/25:0) (SMP0301878)

Organism: Mus musculus
Category: Metabolite Pathway / Metabolic

Description
Cardiolipin (CL) is an important component of the inner mitochondrial membrane where it constitutes about 20% of the total lipid composition. It is essential for the optimal function of numerous enzymes that are involved in mitochondrial energy metabolism (Wikipedia). Cardiolipin biosynthesis occurs mainly in the mitochondria, but there also exists an alternative synthesis route for CDP-diacylglycerol that takes place in the endoplasmic reticulum. This second route may supplement this pathway. All membrane-localized enzymes are coloured dark green in the image. First, dihydroxyacetone phosphate (or glycerone phosphate) from glycolysis is used by the cytosolic enzyme glycerol-3-phosphate dehydrogenase [NAD(+)] to synthesize sn-glycerol 3-phosphate. Second, the mitochondrial outer membrane enzyme glycerol-3-phosphate acyltransferase esterifies an acyl-group to the sn-1 position of sn-glycerol 3-phosphate to form 1-acyl-sn-glycerol 3-phosphate (lysophosphatidic acid or LPA). Third, the enzyme 1-acyl-sn-glycerol-3-phosphate acyltransferase converts LPA into phosphatidic acid (PA or 1,2-diacyl-sn-glycerol 3-phosphate) by esterifying an acyl-group to the sn-2 position of the glycerol backbone. PA is then transferred to the inner mitochondrial membrane to continue cardiolipin synthesis. Fourth, magnesium-dependent phosphatidate cytidylyltransferase catalyzes the conversion of PA into CDP-diacylglycerol. Fifth, CDP-diacylglycerol--glycerol-3-phosphate 3-phosphatidyltransferase synthesizes phosphatidylglycerophosphate (PGP). Sixth, phosphatidylglycerophosphatase and protein-tyrosine phosphatase dephosphorylates PGP to form phosphatidylglycerol (PG). Last, cardiolipin synthase catalyzes the synthesis of cardiolipin by transferring a phosphatidyl group from a second CDP-diacylglycerol to PG. It requires a divalent metal cation cofactor.

References
PMID 3027100, PMID 3755721, PMID 3015943, PMID 1721057, PMID 16682971, PMID 16141072